1262775.0 (lanl/friendlyNets): Galactose metabolism
Organism: Clostridium sp. CAG:138
3 reactions and 4 genes.
The model file names no subsystems; reactions are grouped by the subsystem or pathway that their identifiers have in BiGG, VMH, KEGG or MetaCyc, so a group may be only a fragment of its pathway.

1. ATP:D-tagatose-6-phosphate 1-phosphotransferase, EC 2.7.1.11, 2.7.1.144, 2.7.1.56
   D-Tagatose 6-phosphate + ATP → D-Tagatose 1,6-biphosphate + ADP + H+  (cytosol)
   Genes: CDA53211.1 or CDA51291.1

2. UDPglucose 4-epimerase, EC 5.1.3.2
   UDP-glucose ⇌ UDP-galactose  (cytosol)
   Genes: CDA51051.1

3. N-Acetyl-D-galactosamine 6-phosphate amidohydrolase, EC 3.5.1.25
   N-Acetyl-D-galactosamine 6-phosphate + H2O ⇌ D-Galactosamine 6-phosphate + Acetate  (cytosol)
   Genes: CDA50880.1

Genes: CDA53211.1, CDA51291.1, CDA51051.1, CDA50880.1